Organism: Bos taurus
Category: Metabolite Pathway / Metabolic
Propagated by homology from SMP0019439

Summary:
A triglyceride (TG, triacylglycerol, TAG, or triacylglyceride) is an ester derived from glycerol and three fatty acids. Triglycerides are the main constituents of body fat in humans and other animals, as well as vegetable fat. They are also present in the blood to enable the bidirectional transference of adipose fat and blood glucose from the liver, and are a major component of human skin oils. (Wikipedia) De novo biosynthesis of triglycerides is also known as the phosphatidic acid pathway, and it is mainly associated with the liver and adipose tissue. All membrane-localized enzymes are coloured dark green in the image. First, dihydroxyacetone phosphate (or glycerone phosphate) from glycolysis is used by the cytosolic enzyme glycerol-3-phosphate dehydrogenase [NAD(+)] to synthesize sn-glycerol 3-phosphate. Second, the mitochondrial outer membrane enzyme glycerol-3-phosphate acyltransferase esterifies an acyl-group to the sn-1 position of sn-glycerol 3-phosphate to form 1-acyl-sn-glycerol 3-phosphate (lysophosphatidic acid or LPA). The next three steps are localized to the endoplasmic reticulum membrane. The enzyme 1-acyl-sn-glycerol-3-phosphate acyltransferase converts LPA into phosphatidic acid (1,2-diacyl-sn-glycerol 3-phosphate) by esterifying an acyl-group to the sn-2 position of the glycerol backbone. Next, magnesium-dependent phosphatidate phosphatase catalyzes the conversion of phosphatidic acid into diacylglycerol. Last, the enzyme diacylglycerol O-acyltransferase synthesizes triacylglycerol from diacylglycerol and a fatty acyl-CoA.

Proteins:
Glycerol-3-phosphate dehydrogenase [NAD(+)], cytoplasmic (GPD1, Q5EA88)

Metabolites:
Clupanodonoyl-CoA; Coenzyme A; DG(20:0/22:5(7Z,10Z,13Z,16Z,19Z)/0:0); Dihydroxyacetone phosphate; Eicosanoyl-CoA; Glycerol 3-phosphate; Gondoyl-CoA; Hydrogen Ion; LysoPA(20:0/0:0); NAD; NADH; PA(20:0/22:5(7Z,10Z,13Z,16Z,19Z)); Phosphate; TG(20:0/22:5(7Z,10Z,13Z,16Z,19Z)/20:1(11Z)); Water

Reactions among these elements:
1. Dihydroxyacetone phosphate + NADH => Glycerol 3-phosphate + NAD; catalyst: Glycerol-3-phosphate dehydrogenase [NAD(+)], cytoplasmic (GPD1)
2. Eicosanoyl-CoA + Glycerol 3-phosphate => Coenzyme A + LysoPA(20:0/0:0); catalyst: Glycerol-3-phosphate acyltransferase (GNPAT)
3. LysoPA(20:0/0:0) + Clupanodonoyl-CoA => Coenzyme A + PA(20:0/22:5(7Z,10Z,13Z,16Z,19Z)); catalyst: 1-Acyl-sn-glycerol-3-phosphate acyltransferase (AGPAT1)
4. PA(20:0/22:5(7Z,10Z,13Z,16Z,19Z)) + Water => DG(20:0/22:5(7Z,10Z,13Z,16Z,19Z)/0:0) + Phosphate; catalyst: Phosphatidate phosphatase
5. DG(20:0/22:5(7Z,10Z,13Z,16Z,19Z)/0:0) + Gondoyl-CoA => TG(20:0/22:5(7Z,10Z,13Z,16Z,19Z)/20:1(11Z)) + Coenzyme A; catalyst: Diacylglycerol O-acyltransferase

References:
PMID 16305752, PMID 16276094, PMID 11860120, PMID 19393038, PMID 11827942, PMID 12077321

Pathway: De Novo Triacylglycerol Biosynthesis TG(20:0/22:5(7Z,10Z,13Z,16Z,19Z)/20:1(11Z)) (SMP0153016, PW154685)